A KEGG organism pathway
Organism: Acetobacter pasteurianus IFO 3283-32 (Prokaryotes > Bacteria > Alphaproteobacteria > Acetobacter)
Genes are placed on KEGG's reference pathway by orthology. The organism may not use every step.

## Reaction sequence 1 (genes listed for only part of it)
(1) Sulfur-carrier protein => Adenylyl-[sulfur-carrier protein]. Reaction R07459. No gene is listed for this step.
(2) Adenylyl-[sulfur-carrier protein] => Thiocarboxy-[sulfur-carrier protein]. Reaction R07461. No gene is listed for this step.
(3) New starting compound: Glycine => Iminoglycine. Glycine + Oxygen <=> Iminoglycine + Hydrogen peroxide (R07463, EC 1.4.3.19). Catalysed by glycine oxidase: thiO (APA32_11000).
(4) 1-Deoxy-D-xylulose 5-phosphate + Iminoglycine + Thiocarboxy-[sulfur-carrier protein] => 2-[(2R,5Z)-2-Carboxy-4-methylthiazol-5(2H)-ylidene]ethyl phosphate. 1-Deoxy-D-xylulose 5-phosphate + Iminoglycine + Thiocarboxy-[sulfur-carrier protein] <=> 2-[(2R,5Z)-2-Carboxy-4-methylthiazol-5(2H)-ylidene]ethyl phosphate + Sulfur-carrier protein + 2 H2O (R10247, EC 2.8.1.10). Catalysed by thiazole synthase: APA32_11020.
(5) 2-[(2R,5Z)-2-Carboxy-4-methylthiazol-5(2H)-ylidene]ethyl phosphate => 2-(2-Carboxy-4-methylthiazol-5-yl)ethyl phosphate. Reaction R09977. No gene is listed for this step.
(6) New starting compound: Aminoimidazole ribotide => 4-Amino-2-methyl-5-(phosphooxymethyl)pyrimidine. Aminoimidazole ribotide + S-Adenosyl-L-methionine <=> 4-Amino-2-methyl-5-(phosphooxymethyl)pyrimidine + 5'-Deoxyadenosine + L-Methionine + Formate + CO (R03472, EC 4.1.99.17). Catalysed by phosphomethylpyrimidine synthase: thiC (APA32_25230).
(7) 4-Amino-2-methyl-5-(phosphooxymethyl)pyrimidine => 4-Amino-5-hydroxymethyl-2-methylpyrimidine diphosphate. ATP + 4-Amino-2-methyl-5-(phosphooxymethyl)pyrimidine <=> ADP + 4-Amino-5-hydroxymethyl-2-methylpyrimidine diphosphate (R04509, EC 2.7.4.7). Catalysed by hydroxymethylpyrimidine/phosphomethylpyrimidine kinase: APA32_13250.
(8) 4-Amino-5-hydroxymethyl-2-methylpyrimidine diphosphate + 2-(2-Carboxy-4-methylthiazol-5-yl)ethyl phosphate => Thiamin monophosphate. 4-Amino-5-hydroxymethyl-2-methylpyrimidine diphosphate + 2-(2-Carboxy-4-methylthiazol-5-yl)ethyl phosphate <=> Thiamin monophosphate + Diphosphate + CO2 (R10712, EC 2.5.1.3). Catalysed by thiamine-phosphate pyrophosphorylase: APA32_11030, APA32_02610.
(9) Thiamin monophosphate => Thiamin diphosphate. ATP + Thiamin monophosphate <=> ADP + Thiamin diphosphate (R00617, EC 2.7.4.16). Catalysed by thiamine-monophosphate kinase: APA32_12510.

## Reaction sequence 2 (genes listed for only part of it)
(1) 5-(2-Hydroxyethyl)-4-methylthiazole => 4-Methyl-5-(2-phosphooxyethyl)thiazole. Reaction R04448. No gene is listed for this step.
(2) New starting compound: 4-Amino-5-hydroxymethyl-2-methylpyrimidine => 4-Amino-2-methyl-5-(phosphooxymethyl)pyrimidine. ATP + 4-Amino-5-hydroxymethyl-2-methylpyrimidine <=> ADP + 4-Amino-2-methyl-5-(phosphooxymethyl)pyrimidine (R03471, EC 2.7.1.49). Catalysed by hydroxymethylpyrimidine/phosphomethylpyrimidine kinase: APA32_13250.
(3) 4-Amino-2-methyl-5-(phosphooxymethyl)pyrimidine => 4-Amino-5-hydroxymethyl-2-methylpyrimidine diphosphate. Reaction R04509 (APA32_13250), as in step 7 of reaction sequence 1.
(4) 4-Amino-5-hydroxymethyl-2-methylpyrimidine diphosphate + 4-Methyl-5-(2-phosphooxyethyl)thiazole => Thiamin monophosphate. 4-Amino-5-hydroxymethyl-2-methylpyrimidine diphosphate + 4-Methyl-5-(2-phosphooxyethyl)thiazole <=> Diphosphate + Thiamin monophosphate (R03223, EC 2.5.1.3). Catalysed by thiamine-phosphate pyrophosphorylase: APA32_11030, APA32_02610.

## Further reactions
- Thiamin diphosphate => Thiamin triphosphate. Thiamin diphosphate + ADP <=> Thiamin triphosphate + AMP (R11319, EC 2.7.4.3). Catalysed by adenylate kinase: APA32_09520.
- D-Glyceraldehyde 3-phosphate + Pyruvate => 1-Deoxy-D-xylulose 5-phosphate. Pyruvate + D-Glyceraldehyde 3-phosphate <=> 1-Deoxy-D-xylulose 5-phosphate + CO2 (R05636, EC 2.2.1.7). Catalysed by 1-deoxy-D-xylulose-5-phosphate synthase: APA32_03970, APA32_14940.
- [Enzyme]-cysteine + L-Cysteine => [Enzyme]-S-sulfanylcysteine. [Enzyme]-cysteine + L-Cysteine <=> [Enzyme]-S-sulfanylcysteine + L-Alanine (R07460, EC 2.8.1.7). Catalysed by cysteine desulfurase: nifS (APA32_26010), nifS (APA32_26020).

The pathway described above: Thiamine metabolism - Acetobacter pasteurianus IFO 3283-32
KEGG pathway apz00730
Class: Metabolism > Metabolism of cofactors and vitamins
